IAI1 (AuReMe/MeneVal): glyoxylate cycle
Organism: an organism or community that the file does not name
6 reactions and 13 genes.

1. aconitate hydratase 1 (ACONITATEDEHYDR-RXN)
   citrate <=> cis-aconitate + H2O  (cytosol)
   Genes: (ECIAI1_1299) or (ECIAI1_0116) or (ECIAI1_0741)

2. cis-aconitate hydratase (ACONITATEHYDR-RXN)
   cis-aconitate + H2O <=> D-threo-isocitrate  (cytosol)
   Genes: (ECIAI1_1299) or (ECIAI1_0116) or (ECIAI1_0741)

3. isocitrate lyase (ISOCIT-CLEAV-RXN)
   D-threo-isocitrate <=> succinate + glyoxylate  (cytosol)
   Genes: ECIAI1_4235

4. malate synthase G (MALSYN-RXN)
   glyoxylate + acetyl-CoA + H2O => H+ + (S)-malate + CoA  (cytosol)
   Genes: (ECIAI1_3117) or (ECIAI1_4234)

5. malate dehydrogenase, NAD(P)-binding (MALATE-DEH-RXN)
   (S)-malate + NAD+ <=> oxaloacetate + NADH + H+  (cytosol)
   Genes: (ECIAI1_3378) or (ECIAI1_0839) or (ECIAI1_1483) or (ECIAI1_2294) or (ECIAI1_3742)

6. 2-methylcitrate synthase (CITSYN-RXN)
   acetyl-CoA + H2O + oxaloacetate => citrate + CoA + H+  (cytosol)
   Genes: (ECIAI1_0694) or (ECIAI1_0334)